One subsystem of Lactobacillus casei strain P1 (Tjmoutinho/Lactobacillus), a genome-scale metabolic model of Lacticaseibacillus casei: 6 reactions and 7 genes.
The model file names no subsystems; reactions are grouped by the subsystem or pathway that their identifiers have in BiGG, VMH, KEGG or MetaCyc, so a group may be only a fragment of its pathway.

1. 1D-myo-Inositol 1-phosphate phosphohydrolase, EC 3.1.3.25
   H2O + Inositol 1-phosphate => Phosphate + L-Inositol  (cytosol)
   Genes: 1582__SBML_DOTiSBML_DOT__peg_._262

2. ATP:1D-myo-inositol-1,3,4,6-tetrakisphosphate 5-phosphotransferase, EC 2.7.1.140
   ATP + Inositol 1,3,4,6-tetrakisphosphate <=> ADP + Inositol 1,3,4,5,6-pentakisphosphate  (cytosol)
   Genes: 1582__SBML_DOTiSBML_DOT__peg_._1189 or 1582__SBML_DOTiSBML_DOT__peg_._1741 or 1582__SBML_DOTiSBML_DOT__peg_._2420

3. 1D-myo-Inositol 4-phosphate phosphohydrolase, EC 3.1.3.25
   H2O + Inositol 4-phosphate => Phosphate + L-Inositol  (cytosol)
   Genes: 1582__SBML_DOTiSBML_DOT__peg_._262

4. 2,4,6/3,5-Pentahydroxycyclohexanone hydro-lyase, EC 4.2.1.44
   2-Inosose => H2O + DKDI  (cytosol)
   Genes: 1582__SBML_DOTiSBML_DOT__peg_._3113

5. 3D-(3,5/4)-Trihydroxycyclohexane-1,2-dione acylhydrolase (decyclizing), EC 3.7.1.-, 3.7.1.22
   H2O + DKDI => H+ + 5-Deoxy glucuronic acid  (cytosol)
   Genes: 1582__SBML_DOTiSBML_DOT__peg_._3116

6. 5-Deoxy-glucuranate isomerase, EC 5.3.1.-
   5-Deoxy glucuronic acid <=> DKH  (cytosol)
   Genes: 1582__SBML_DOTiSBML_DOT__peg_._3118

Subsystem: Inositol phosphate metabolism